AGORA2 Streptococcus intermedius F0413: Flavonoid, isoflavonoid, and polyphenol metabolism
Organism: Streptococcus intermedius F0413
16 reactions and 14 genes.

- S-Adenosyl-L-methionine + zymosterol <-> S-Adenosyl-L-homocysteine + Fecosterol + H+ in the cytosol. S-Adenosyl-L-methionine:zymosterol C-methyltransferase, encoded by HMPREF9177_RS02950 or WP_003072923.1.
- S-Adenosyl-L-methionine + Cycloartenol <-> 24-Methylenecycloartanol + S-Adenosyl-L-homocysteine + H+ in the cytosol. S-Adenosyl-L-methionine: Cycloartenol Methyltransferase, encoded by HMPREF9177_RS02950 or WP_003072923.1.
- Caffeoyl-CoA + Pelargonidin 3,5-di-beta-D-glucoside <-> CoA + H+ + Pelargonidin 3-glucoside 5-caffeoylglucoside in the cytosol. hydroxycinnamoyl-CoA:anthocyanidin 3,5-diglucoside 5-O-glucoside-6-O-hydroxycinnamoyltransferase, encoded by HMPREF9177_RS04270.
- Caffeoyl-CoA + Delphinidin 3,5-diglucoside <-> CoA + Delphinidin 3-glucoside 5-caffoyl-glucoside + H+ in the cytosol. hydroxycinnamoyl-CoA:anthocyanidin 3,5-diglucoside 5-O-glucoside-6-O-hydroxycinnamoyltransferase, encoded by HMPREF9177_RS04270.
- 4-coumaroyl-CoA(4-) + Pelargonidin 3,5-di-beta-D-glucoside <-> Pelargonidin 3-O-beta-D-glucoside 5-O-(6-coumaroyl-beta-D-glucoside) + CoA in the cytosol. hydroxycinnamoyl-CoA:anthocyanidin 3,5-diglucoside 5-O-glucoside-6-O-hydroxycinnamoyltransferase, encoded by HMPREF9177_RS04270.
- 4-coumaroyl-CoA(4-) + Delphinidin 3,5-diglucoside <-> Delphinidin 3-O-beta-D-glucoside 5-O-(6-coumaroyl-beta-D-glucoside) + CoA in the cytosol. hydroxycinnamoyl-CoA:anthocyanidin 3,5-diglucoside 5-O-glucoside-6-O-hydroxycinnamoyltransferase, encoded by HMPREF9177_RS04270.
- Caffeoyl-CoA + Cyanin <-> Cyanidin 3-glucoside 5-caffeoylglucoside + CoA + H+ in the cytosol. hydroxycinnamoyl-CoA:anthocyanidin 3,5-diglucoside 5-O-glucoside-6-O-hydroxycinnamoyltransferase, encoded by HMPREF9177_RS04270.
- 4-coumaroyl-CoA(4-) + Cyanin <-> Cyanidin 3-O-beta-D-glucoside 5-O-(6-coumaroyl-beta-D-glucoside) + CoA in the cytosol. hydroxycinnamoyl-CoA:anthocyanidin 3,5-diglucoside 5-O-glucoside-6-O-hydroxycinnamoyltransferase, encoded by HMPREF9177_RS04270.
- 4-Methylumbelliferyl acetate + H2O <-> Acetate + H+ + Hymecromone in the cytosol. 4-Methylumbelliferyl-acetate acylhydrolase, encoded by WP_003072359.1.
- NAD+ + (R)-Mandelate <-> Benzoylformate + H+ + NADH in the cytosol. (R)-mandelate:NAD+ 2-oxidoreductase, encoded by DQN42_RS05530 or HMPREF9177_RS01615.
- H2O + NAD+ + (R)-(+)-Citronellal <-> Citronellate + 2 H+ + NADH in the cytosol. (R)-(+)-Citronellal:NAD+ Oxidoreductase, encoded by HMPREF9177_RS01615 or DQN42_RS05530.
- H2O + NAD+ + (S)-3,7-Dimethyloct-6-enal <-> Citronellate + 2 H+ + NADH in the cytosol. (S)-(-)-Citronellal:NAD+ Oxidoreductase, encoded by HMPREF9177_RS01615 or DQN42_RS05530.
- NADP+ + Thiomorpholine 3-carboxylate <-> 3,4-Dehydrothiomorpholine-3-carboxylate + H+ + NADPH in the cytosol. thiomorpholine-3-carboxylate:NADP+ 5,6-oxidoreductase, encoded by WP_003072729.1 or WP_003072821.1 or DQN42_RS04830.
- NAD+ + Thiomorpholine 3-carboxylate <-> 3,4-Dehydrothiomorpholine-3-carboxylate + H+ + NADH in the cytosol. thiomorpholine-3-carboxylate:NAD+ 5,6-oxidoreductase, encoded by DQN42_RS04830 or WP_003072821.1 or WP_003072729.1.
- Violaxanthin <-> Neoxanthin in the cytosol. violaxanthin-neoxanthin isomerase (epoxide-opening), encoded by DQN42_RS06580 or WP_003074353.1 or WP_003072228.1 or HMPREF9177_RS00535 or WP_003073169.1.
- 9-cis-Neoxanthin <-> 9-cis-Violaxanthin in the cytosol. violaxanthin-neoxanthin isomerase (epoxide-opening), encoded by WP_003074353.1 or WP_003072228.1 or HMPREF9177_RS00535 or WP_003073169.1 or DQN42_RS06580.